Cardiolipin Biosynthesis CL(15:0/18:2(9Z,11Z)/22:0/22:0) (SMP0221958)

Organism: Homo sapiens
Category: Metabolite Pathway / Metabolic

Description
Cardiolipin (CL) is an important component of the inner mitochondrial membrane where it constitutes about 20% of the total lipid composition. It is essential for the optimal function of numerous enzymes that are involved in mitochondrial energy metabolism (Wikipedia). Cardiolipin biosynthesis occurs mainly in the mitochondria, but there also exists an alternative synthesis route for CDP-diacylglycerol that takes place in the endoplasmic reticulum. This second route may supplement this pathway. All membrane-localized enzymes are coloured dark green in the image. First, dihydroxyacetone phosphate (or glycerone phosphate) from glycolysis is used by the cytosolic enzyme glycerol-3-phosphate dehydrogenase [NAD(+)] to synthesize sn-glycerol 3-phosphate. Second, the mitochondrial outer membrane enzyme glycerol-3-phosphate acyltransferase esterifies an acyl-group to the sn-1 position of sn-glycerol 3-phosphate to form 1-acyl-sn-glycerol 3-phosphate (lysophosphatidic acid or LPA). Third, the enzyme 1-acyl-sn-glycerol-3-phosphate acyltransferase converts LPA into phosphatidic acid (PA or 1,2-diacyl-sn-glycerol 3-phosphate) by esterifying an acyl-group to the sn-2 position of the glycerol backbone. PA is then transferred to the inner mitochondrial membrane to continue cardiolipin synthesis. Fourth, magnesium-dependent phosphatidate cytidylyltransferase catalyzes the conversion of PA into CDP-diacylglycerol. Fifth, CDP-diacylglycerol--glycerol-3-phosphate 3-phosphatidyltransferase synthesizes phosphatidylglycerophosphate (PGP). Sixth, phosphatidylglycerophosphatase and protein-tyrosine phosphatase dephosphorylates PGP to form phosphatidylglycerol (PG). Last, cardiolipin synthase catalyzes the synthesis of cardiolipin by transferring a phosphatidyl group from a second CDP-diacylglycerol to PG. It requires a divalent metal cation cofactor.

Proteins
Glycerol-3-phosphate dehydrogenase [NAD(+)], cytoplasmic (GPD1, P21695); 1-Acyl-sn-glycerol-3-phosphate acyltransferase epsilon (AGPAT5, Q9NUQ2); Phosphatidate cytidylyltransferase 2 (CDS2, O95674); CDP-diacylglycerol--glycerol-3-phosphate 3-phosphatidyltransferase, mitochondrial (PGS1, Q32NB8); Phosphatidylglycerophosphatase and protein-tyrosine phosphatase 1 (PTPMT1, Q8WUK0); Cardiolipin synthase (CRLS1, Q9UJA2); Glycerol-3-phosphate acyltransferase

Genes in the diagram
GPAM

Metabolites
CDP-DG(15:0/15:0); Coenzyme A; Cytidine monophosphate; Cytidine triphosphate; Dihydroxyacetone phosphate; Glycerol 3-phosphate; Hydrogen Ion; LysoPA(15:0/0:0); NAD; NADH; Oleoyl-CoA; PA(15:0/15:0); PG(16:0/16:0); PGP(15:0/15:0); Phosphate; Pyrophosphate; Tetradecanoyl-CoA ; Water

Reactions among these elements
1. Dihydroxyacetone phosphate + NADH => Glycerol 3-phosphate + NAD; enzyme: Glycerol-3-phosphate dehydrogenase [NAD(+)], cytoplasmic (GPD1)
2. CDP-DG(15:0/15:0) + Glycerol 3-phosphate => PGP(15:0/15:0) + Cytidine monophosphate; enzyme: CDP-diacylglycerol--glycerol-3-phosphate 3-phosphatidyltransferase, mitochondrial

References
PMID 16678169, PMID 21173190, PMID 22409430, PMID 18238778, PMID 16460752, PMID 24549054, PMID 7772607, PMID 14702039, PMID 17974005